One subsystem of AGORA2 Escherichia coli KTE86, a genome-scale metabolic model of Escherichia coli KTE86, version 2.01: 6 reactions and 21 genes.

1. GTP:alpha-D-glucose-1-phosphate guanylyltransferase
   D-Glucose 1-phosphate + GTP + proton => GDP-glucose + Diphosphate  (cytosol)
   Genes: A1W5_RS18035 or WP_000030761.1 or WP_000011612.1 or A1W5_RS05200

2. CDP-3,6-dideoxy-D-glucose 2-epimerase
   CDP-3,6-dideoxy-D-glucose <=> CDP-3,6-dideoxy-D-mannose  (cytosol)
   Genes: A1W5_RS05175 or WP_000866670.1 or A1W5_RS01030 or WP_000723250.1

3. ADP:glucose-1-phosphate adenylyltransferase
   ADP + D-Glucose 1-phosphate + proton <=> ADP alpha-D-glucoside(2-) + hydrogenphosphate  (cytosol)
   Genes: WP_001090357.1

4. Glucose-1-Phosphate Thymidylyltransferase, EC 2.7.7.24
   dTTP + D-Glucose 1-phosphate + proton => dTDP-glucose(2-) + Diphosphate  (cytosol)
   Genes: WP_000857505.1 or WP_000676064.1 or A1W5_RS10155 or A1W5_RS01015 or A1W5_RS10515 or A1W5_RS0123595

5. DTDPglucose 4, 6-Dehydratase, EC 4.2.1.46
   dTDP-glucose(2-) => dTDP-4-dehydro-6-deoxy-alpha-D-glucose(2-) + Water  (cytosol)
   Genes: A1W5_RS10145 or WP_001226625.1 or WP_000699401.1 or A1W5_RS01020

6. ATP:D-ribose-5-phosphate 1-phosphotransferase
   ATP + alpha-D-Ribose 5-phosphate <=> ADP + proton + D-Ribose 1,5-bisphosphate  (cytosol)
   Genes: WP_000068076.1 or A1W5_RS14090

Genes: A1W5_RS18035, WP_000030761.1, WP_000011612.1, A1W5_RS05200, A1W5_RS05175, WP_000866670.1, A1W5_RS01030, WP_000723250.1, WP_001090357.1, WP_000857505.1, WP_000676064.1, A1W5_RS10155, A1W5_RS01015, A1W5_RS10515, A1W5_RS0123595, WP_000068076.1, A1W5_RS14090, A1W5_RS10145, WP_001226625.1, WP_000699401.1, A1W5_RS01020

Subsystem: Nucleotide sugar metabolism